Pathway: 2-Oxocarboxylic acid metabolism - Enterococcus faecium Aus0085
KEGG pathway efau01210
Organism: Enterococcus faecium Aus0085 (Prokaryotes > Bacteria > Bacilli > Enterococcus)
Projected from a reference pathway through KEGG orthologs, so not all of it need apply to this organism.
Class: Pathway map

2-Oxocarboxylic acids, also called 2-oxo acids and alpha-keto acids, are the most elementary set of metabolites that includes pyruvate (2-oxopropanoate), 2-oxobutanoate, oxaloacetate (2-oxosuccinate) and 2-oxoglutarate. This diagram illustrates the architecture of chain extension and modification reaction modules for 2-oxocarboxylic acids. The chain extension module RM001 is a tricarboxylic pathway where acetyl-CoA derived carbon is used to extend the chain length by one. The chain modification modules RM002 (including RM032) and RM033, together with a reductive amination step (RC00006 or RC00036), generate basic and branched-chain amino acids, respectively. The modification module RM030 is used in the biosynthesis of glucosinolates, a class of plant secondary metabolites, for conversion to oxime followed by addition of thio-glucose moiety. Furthermore, the chain extension from 2-oxoadipate to 2-oxosuberate is followed by coenzyme B biosynthesis in methonogenic archaea.

[Pyruvate oxidation, pyruvate => acetyl-CoA (module M00307, complete in this genome)]
1. Pyruvate + Thiamin diphosphate => 2-(alpha-Hydroxyethyl)thiamine diphosphate. Pyruvate + Thiamin diphosphate <=> 2-(alpha-Hydroxyethyl)thiamine diphosphate + CO2 (R00014, EC 1.2.4.1, 2.2.1.6). Catalysed by pyruvate dehydrogenase E1 component subunit alpha: pdhA (EFAU085_01252); pyruvate dehydrogenase E1 component subunit beta: pdhB (EFAU085_01253); acetolactate synthase I/II/III large subunit: EFAU085_01827.
2. 2-(alpha-Hydroxyethyl)thiamine diphosphate + Enzyme N6-(lipoyl)lysine <=> [Dihydrolipoyllysine-residue acetyltransferase] S-acetyldihydrolipoyllysine + Thiamin diphosphate (R03270, EC 1.2.4.1). Catalysed by pyruvate dehydrogenase E1 component subunit alpha: pdhA; pyruvate dehydrogenase E1 component subunit beta: pdhB.
3. [Dihydrolipoyllysine-residue acetyltransferase] S-acetyldihydrolipoyllysine => Acetyl-CoA + Enzyme N6-(dihydrolipoyl)lysine. Acetyl-CoA + Enzyme N6-(dihydrolipoyl)lysine <=> CoA + [Dihydrolipoyllysine-residue acetyltransferase] S-acetyldihydrolipoyllysine (R02569, EC 2.3.1.12). Catalysed by pyruvate dehydrogenase E2 component (dihydrolipoyllysine-residue acetyltransferase): EFAU085_01254.
* Alternative to steps 1-3: Pyruvate => Acetyl-CoA. Pyruvate + CoA + NAD+ <=> Acetyl-CoA + CO2 + NADH + H+ (R00209, EC 1.2.1.104). Catalysed by pyruvate dehydrogenase E1 component subunit alpha: pdhA; pyruvate dehydrogenase E1 component subunit beta: pdhB; dihydrolipoyl dehydrogenase: pdhD (EFAU085_01255); pyruvate dehydrogenase E2 component (dihydrolipoyllysine-residue acetyltransferase): EFAU085_01254. Alternatively: 2 Reduced ferredoxin + Acetyl-CoA + CO2 + 2 H+ <=> 2 Oxidized ferredoxin + Pyruvate + CoA (R01196, EC 1.2.7.1). Catalysed by pyruvate-ferredoxin/flavodoxin oxidoreductase: EFAU085_01697. Alternatively: Pyruvate + CoA + Oxidized flavodoxin <=> Acetyl-CoA + CO2 + Reduced flavodoxin (R10866, EC 1.2.8.1). Catalysed by pyruvate-ferredoxin/flavodoxin oxidoreductase: EFAU085_01697.
4. Enzyme N6-(dihydrolipoyl)lysine => Enzyme N6-(lipoyl)lysine. Enzyme N6-(dihydrolipoyl)lysine + NAD+ <=> Enzyme N6-(lipoyl)lysine + NADH + H+ (R07618, EC 1.8.1.4). Catalysed by dihydrolipoyl dehydrogenase: pdhD.

[Further reactions]
* Pyruvate => (S)-2-Acetolactate. (S)-2-Acetolactate + CO2 <=> 2 Pyruvate (R00226, EC 2.2.1.6). Catalysed by acetolactate synthase I/II/III large subunit: EFAU085_01827.
* 3-Methyl-2-oxobutanoic acid <=> L-Valine. L-Valine + 2-Oxoglutarate <=> 3-Methyl-2-oxobutanoic acid + L-Glutamate (R01214, EC 2.6.1.42). Catalysed by branched-chain amino acid aminotransferase: ilvE (EFAU085_01318).
* 2-Oxobutanoate => (S)-2-Aceto-2-hydroxybutanoate. Pyruvate + 2-Oxobutanoate <=> (S)-2-Aceto-2-hydroxybutanoate + CO2 (R08648, EC 2.2.1.6). Catalysed by acetolactate synthase I/II/III large subunit: EFAU085_01827.
* (S)-3-Methyl-2-oxopentanoic acid <=> L-Isoleucine. L-Isoleucine + 2-Oxoglutarate <=> (S)-3-Methyl-2-oxopentanoic acid + L-Glutamate (R02199, EC 2.6.1.42). Catalysed by branched-chain amino acid aminotransferase: ilvE.
* L-Aspartate => 4-Phospho-L-aspartate. ATP + L-Aspartate <=> ADP + 4-Phospho-L-aspartate (R00480, EC 2.7.2.4). Catalysed by aspartate kinase: EFAU085_00412.
* 4-Phospho-L-aspartate => L-Aspartate 4-semialdehyde. L-Aspartate 4-semialdehyde + Orthophosphate + NADP+ <=> 4-Phospho-L-aspartate + NADPH + H+ (R02291, EC 1.2.1.11). Catalysed by aspartate-semialdehyde dehydrogenase: EFAU085_00411.
* 2-Oxoglutarate <=> L-Glutamate. L-Alanine + 2-Oxoglutarate <=> Pyruvate + L-Glutamate (R00258, EC 2.6.1.2). Catalysed by alanine-synthesizing transaminase: alaT (EFAU085_01205).
* 2-Oxoglutarate => Succinyl-CoA. 2-Oxoglutarate + CoA + NAD+ <=> Succinyl-CoA + CO2 + NADH + H+ (R08549, EC 1.2.1.105). Catalysed by dihydrolipoyl dehydrogenase: pdhD.
* 2-Oxoadipate => Glutaryl-CoA. 2-Oxoadipate + CoA + NAD+ <=> Glutaryl-CoA + CO2 + NADH + H+ (R01933, EC 1.2.1.-). Catalysed by dihydrolipoyl dehydrogenase: pdhD.
* (S)-2-Acetolactate => (R)-Acetoin. (S)-2-Acetolactate <=> (R)-Acetoin + CO2 (R02948, EC 4.1.1.5). Catalysed by acetolactate decarboxylase: EFAU085_01826.
* 3-Methyl-2-oxobutanoic acid => 2-Methylpropanoyl-CoA. 3-Methyl-2-oxobutanoic acid + CoA + NAD+ <=> 2-Methylpropanoyl-CoA + CO2 + NADH + H+ (R01210, EC 1.2.1.25). Catalysed by dihydrolipoyl dehydrogenase: pdhD.
* 2-Oxobutanoate <=> (S)-2-Aminobutanoate. (S)-2-Aminobutanoate + 2-Oxoglutarate <=> 2-Oxobutanoate + L-Glutamate (R10991, EC 2.6.1.42). Catalysed by branched-chain amino acid aminotransferase: ilvE.
* (S)-3-Methyl-2-oxopentanoic acid => (S)-2-Methylbutanoyl-CoA. (S)-3-Methyl-2-oxopentanoic acid + CoA + NAD+ <=> (S)-2-Methylbutanoyl-CoA + CO2 + NADH + H+ (R03171, EC 1.2.1.25). Catalysed by dihydrolipoyl dehydrogenase: pdhD.
* 4-Methyl-2-oxopentanoate <=> L-Leucine. L-Leucine + 2-Oxoglutarate <=> 4-Methyl-2-oxopentanoate + L-Glutamate (R01090, EC 2.6.1.42). Catalysed by branched-chain amino acid aminotransferase: ilvE.
* 4-Methyl-2-oxopentanoate => 3-Methylbutanoyl-CoA. 4-Methyl-2-oxopentanoate + CoA + NAD+ <=> 3-Methylbutanoyl-CoA + CO2 + NADH + H+ (R01651, EC 1.2.1.25). Catalysed by dihydrolipoyl dehydrogenase: pdhD.
* Links 2-Oxo-5-methylthiopentanoic acid and Homomethionine. 2-Oxo-5-methylthiopentanoic acid + L-Amino acid <=> Homomethionine + 2-Oxo acid (R08622, EC 2.6.1.-). Catalysed by branched-chain amino acid aminotransferase: ilvE.
* Links 2-Oxo-6-methylthiohexanoic acid and Dihomomethionine. 2-Oxo-6-methylthiohexanoic acid + L-Amino acid <=> Dihomomethionine + 2-Oxo acid (R08626, EC 2.6.1.-). Catalysed by branched-chain amino acid aminotransferase: ilvE.

[Modules complete in this genome]
* Pyruvate oxidation, pyruvate => acetyl-CoA (M00307)

[Related pathways]
* Citrate cycle (TCA cycle); Arginine biosynthesis; Alanine, aspartate and glutamate metabolism; Glycine, serine and threonine metabolism; Cysteine and methionine metabolism; Valine, leucine and isoleucine biosynthesis; Lysine biosynthesis; Pyruvate metabolism; Propanoate metabolism; Methane metabolism
